A KEGG organism pathway
Organism: kgo
The steps and any description are KEGG's general ones. This genome's genes are matched to them by orthology.

Reactions:
- L-Glutamate => gamma-L-Glutamyl-L-cysteine. ATP + L-Glutamate + L-Cysteine <=> ADP + Orthophosphate + gamma-L-Glutamyl-L-cysteine (R00894, EC 6.3.2.2). Catalysed by glutamate---cysteine ligase: gshA (CEW81_05395).
- NADPH + Glutathione disulfide => NADP+ + Glutathione. 2 Glutathione + NADP+ <=> Glutathione disulfide + NADPH + H+ (R00115, EC 1.8.1.7). Catalysed by glutathione reductase (NADPH): CEW81_01465.
- Glutathione => Glutathione disulfide. Hydrogen peroxide + 2 Glutathione <=> Glutathione disulfide + 2 H2O (R00274, EC 1.11.1.9). Catalysed by glutathione peroxidase: CEW81_11270.
- Cys-Gly => Glycine + L-Cysteine. Cys-Gly + H2O <=> L-Cysteine + Glycine (R00899, EC 3.4.11.1, 3.4.11.23, 3.4.13.-). Catalysed by leucyl aminopeptidase: CEW81_21955; dipeptidase D: CEW81_19865; PepB aminopeptidase: CEW81_06430.
- Spermidine + Glutathione => Glutathionylspermidine. ATP + Glutathione + Spermidine <=> ADP + Orthophosphate + Glutathionylspermidine (R01917, EC 6.3.1.8). Catalysed by glutathionylspermidine amidase/synthetase: CEW81_03845.
- Glutathionylspermidine => Spermidine + Glutathione. Glutathionylspermidine + H2O <=> Glutathione + Spermidine (R01918, EC 3.5.1.78). Catalysed by glutathionylspermidine amidase/synthetase: CEW81_03845.
- RX + Glutathione => R-S-Glutathione. RX + Glutathione <=> Halide + R-S-Glutathione (R03522, EC 2.5.1.18). Catalysed by glutathione S-transferase: CEW81_13045, CEW81_07550.
- R-S-Cysteinylglycine => S-Substituted L-cysteine + Glycine. R-S-Cysteinylglycine + H2O <=> S-Substituted L-cysteine + Glycine (R04951, EC 3.4.11.1, 3.4.11.23, 3.4.13.-). Catalysed by leucyl aminopeptidase: CEW81_21955; dipeptidase D: CEW81_19865; PepB aminopeptidase: CEW81_06430.

Name of this pathway: Glutathione metabolism - kgo
KEGG pathway kgo00480
Class: Metabolism > Metabolism of other amino acids
